Cardiolipin Biosynthesis CL(a-13:0/i-21:0/i-19:0/i-18:0) (SMP0048399, PW049305)

Organism: Homo sapiens
Category: Disease

Summary
Cardiolipin (CL) is an important component of the inner mitochondrial membrane where it constitutes about 20% of the total lipid composition. It is essential for the optimal function of numerous enzymes that are involved in mitochondrial energy metabolism. (Wikipedia) Cardiolipin biosynthesis occurs mainly in the mitochondria, but there also exists an alternative synthesis route for CDP-diacylglycerol that takes place in the endoplasmic reticulum. This second route may supplement this pathway. All membrane-localized enzymes are coloured dark green in the image. First, dihydroxyacetone phosphate (or glycerone phosphate) from glycolysis is used by the cytosolic enzyme glycerol-3-phosphate dehydrogenase [NAD(+)] to synthesize sn-glycerol 3-phosphate. Second, the mitochondrial outer membrane enzyme glycerol-3-phosphate acyltransferase esterifies an acyl-group to the sn-1 position of sn-glycerol 3-phosphate to form 1-acyl-sn-glycerol 3-phosphate (lysophosphatidic acid or LPA). Third, the enzyme 1-acyl-sn-glycerol-3-phosphate acyltransferase converts LPA into phosphatidic acid (PA or 1,2-diacyl-sn-glycerol 3-phosphate) by esterifying an acyl-group to the sn-2 position of the glycerol backbone. PA is then transferred to the inner mitochondrial membrane to continue cardiolipin synthesis. Fourth, magnesium-dependent phosphatidate cytidylyltransferase catalyzes the conversion of PA into CDP-diacylglycerol. Fifth, CDP-diacylglycerol--glycerol-3-phosphate 3-phosphatidyltransferase synthesizes phosphatidylglycerophosphate (PGP). Sixth, phosphatidylglycerophosphatase and protein-tyrosine phosphatase dephosphorylates PGP to form phosphatidylglycerol (PG). Last, cardiolipin synthase catalyzes the synthesis of cardiolipin by transferring a phosphatidyl group from a second CDP-diacylglycerol to PG. It requires a divalent metal cation cofactor. Newly synthesized cardiolipins undergo remodeling, a process carried out by the enzyme tafazzin. A mutated tafazzin gene disrupts this post-synthetic remodeling and causes Barth syndrome (BTHS), an X-linked human disease (PMID: 16973164). BTHS patients seem to lack acyl specificity and consequently, many potential cardiolipin species can exist (PMID: 16226238).

Reactions
1. NADH + Dihydroxyacetone phosphate + Hydrogen Ion => NAD + Glycerol 3-phosphate; enzyme: Glycerol-3-phosphate dehydrogenase [NAD(+)], cytoplasmic (GPD1)
2. Anteisotridecanoyl-CoA + Glycerol 3-phosphate => Coenzyme A + LPA(a-13:0/0:0); enzyme: Glycerol-3-phosphate acyltransferase 1, mitochondrial (GPAM)
3. Isoheneicosanoyl-CoA + LPA(a-13:0/0:0) => Coenzyme A + PA(a-13:0/i-21:0); enzyme: 1-acyl-sn-glycerol-3-phosphate acyltransferase epsilon (AGPAT5)
4. Cytidine triphosphate + PA(a-13:0/i-21:0) => CDP-DG(a-13:0/i-21:0) + Pyrophosphate; enzyme: Phosphatidate cytidylyltransferase 2 (CDS2); EC 2.7.7.41
5. CDP-DG(a-13:0/i-21:0) + Glycerol 3-phosphate => Cytidine monophosphate + PGP(a-13:0/i-21:0); enzyme: CDP-diacylglycerol--glycerol-3-phosphate 3-phosphatidyltransferase, mitochondrial (PGS1); EC 2.7.8.5
6. PGP(a-13:0/i-21:0) + Water => PG(a-13:0/i-21:0) + Phosphate; enzyme: Phosphatidylglycerophosphatase and protein-tyrosine phosphatase 1 (PTPMT1)
7. PG(a-13:0/i-21:0) + CDP-DG(i-19:0/i-18:0) => Cytidine monophosphate + CL(a-13:0/i-21:0/i-19:0/i-18:0); enzyme: Cardiolipin synthase (CRLS1)

Linked pathways
Glycolysis via Dihydroxyacetone phosphate

Proteins
Phosphatidate cytidylyltransferase 2 (CDS2, O95674); Cardiolipin synthase (CRLS1, Q9UJA2); CDP-diacylglycerol--glycerol-3-phosphate 3-phosphatidyltransferase, mitochondrial (PGS1, Q32NB8); Glycerol-3-phosphate acyltransferase 1, mitochondrial (GPAM, Q9HCL2); Glycerol-3-phosphate dehydrogenase [NAD(+)], cytoplasmic (GPD1, P21695); Phosphatidylglycerophosphatase and protein-tyrosine phosphatase 1 (PTPMT1, Q8WUK0); 1-acyl-sn-glycerol-3-phosphate acyltransferase epsilon (AGPAT5, Q9NUQ2)

Metabolites
Anteisotridecanoyl-CoA; CDP-DG(a-13:0/i-21:0); CDP-DG(i-19:0/i-18:0); CL(a-13:0/i-21:0/i-19:0/i-18:0); Coenzyme A; Cytidine monophosphate; Cytidine triphosphate; Dihydroxyacetone phosphate; Glycerol 3-phosphate; Hydrogen Ion; Isoheneicosanoyl-CoA; LPA(a-13:0/0:0); NAD; NADH; PA(a-13:0/i-21:0); PG(a-13:0/i-21:0); PGP(a-13:0/i-21:0); Phosphate; Pyrophosphate; Water

References
PMID 16678169, PMID 21173190, PMID 22409430, PMID 18238778, PMID 16460752, PMID 24549054, PMID 7772607, PMID 14702039, PMID 17974005